# Cardiolipin Biosynthesis CL(i-13:0/a-17:0/i-16:0/i-15:0) (SMP0056099, PW057017)

Organism: Homo sapiens
Category: Disease

## Summary
Cardiolipin (CL) is an important component of the inner mitochondrial membrane where it constitutes about 20% of the total lipid composition. It is essential for the optimal function of numerous enzymes that are involved in mitochondrial energy metabolism. (Wikipedia) Cardiolipin biosynthesis occurs mainly in the mitochondria, but there also exists an alternative synthesis route for CDP-diacylglycerol that takes place in the endoplasmic reticulum. This second route may supplement this pathway. All membrane-localized enzymes are coloured dark green in the image. First, dihydroxyacetone phosphate (or glycerone phosphate) from glycolysis is used by the cytosolic enzyme glycerol-3-phosphate dehydrogenase [NAD(+)] to synthesize sn-glycerol 3-phosphate. Second, the mitochondrial outer membrane enzyme glycerol-3-phosphate acyltransferase esterifies an acyl-group to the sn-1 position of sn-glycerol 3-phosphate to form 1-acyl-sn-glycerol 3-phosphate (lysophosphatidic acid or LPA). Third, the enzyme 1-acyl-sn-glycerol-3-phosphate acyltransferase converts LPA into phosphatidic acid (PA or 1,2-diacyl-sn-glycerol 3-phosphate) by esterifying an acyl-group to the sn-2 position of the glycerol backbone. PA is then transferred to the inner mitochondrial membrane to continue cardiolipin synthesis. Fourth, magnesium-dependent phosphatidate cytidylyltransferase catalyzes the conversion of PA into CDP-diacylglycerol. Fifth, CDP-diacylglycerol--glycerol-3-phosphate 3-phosphatidyltransferase synthesizes phosphatidylglycerophosphate (PGP). Sixth, phosphatidylglycerophosphatase and protein-tyrosine phosphatase dephosphorylates PGP to form phosphatidylglycerol (PG). Last, cardiolipin synthase catalyzes the synthesis of cardiolipin by transferring a phosphatidyl group from a second CDP-diacylglycerol to PG. It requires a divalent metal cation cofactor. Newly synthesized cardiolipins undergo remodeling, a process carried out by the enzyme tafazzin. A mutated tafazzin gene disrupts this post-synthetic remodeling and causes Barth syndrome (BTHS), an X-linked human disease (PMID: 16973164). BTHS patients seem to lack acyl specificity and consequently, many potential cardiolipin species can exist (PMID: 16226238).

## Reactions and transport
1. NADH + Dihydroxyacetone phosphate + Hydrogen Ion => NAD + Glycerol 3-phosphate; catalysed by Glycerol-3-phosphate dehydrogenase [NAD(+)], cytoplasmic (GPD1)
2. Isotridecanoyl-CoA + Glycerol 3-phosphate => Coenzyme A + LPA(i-13:0/0:0); catalysed by Glycerol-3-phosphate acyltransferase 1, mitochondrial (GPAM)
3. Anteisoheptadecanoyl-CoA + LPA(i-13:0/0:0) => Coenzyme A + PA(i-13:0/a-17:0); catalysed by 1-acyl-sn-glycerol-3-phosphate acyltransferase epsilon (AGPAT5)
4. Cytidine triphosphate + PA(i-13:0/a-17:0) => CDP-DG(i-13:0/a-17:0) + Pyrophosphate; catalysed by Phosphatidate cytidylyltransferase 2 (CDS2); EC 2.7.7.41
5. CDP-DG(i-13:0/a-17:0) + Glycerol 3-phosphate => Cytidine monophosphate + PGP(i-13:0/a-17:0); catalysed by CDP-diacylglycerol--glycerol-3-phosphate 3-phosphatidyltransferase, mitochondrial (PGS1); EC 2.7.8.5
6. Water + PGP(i-13:0/a-17:0) => PG(i-13:0/a-17:0) + Phosphate; catalysed by Phosphatidylglycerophosphatase and protein-tyrosine phosphatase 1 (PTPMT1)
7. CDP-DG(i-16:0/i-15:0) + PG(i-13:0/a-17:0) => Cytidine monophosphate + CL(i-13:0/a-17:0/i-16:0/i-15:0); catalysed by Cardiolipin synthase (CRLS1)

## Linked pathways
Glycolysis via Dihydroxyacetone phosphate

## Proteins
Phosphatidate cytidylyltransferase 2 (CDS2, O95674); Cardiolipin synthase (CRLS1, Q9UJA2); CDP-diacylglycerol--glycerol-3-phosphate 3-phosphatidyltransferase, mitochondrial (PGS1, Q32NB8); Glycerol-3-phosphate acyltransferase 1, mitochondrial (GPAM, Q9HCL2); Glycerol-3-phosphate dehydrogenase [NAD(+)], cytoplasmic (GPD1, P21695); Phosphatidylglycerophosphatase and protein-tyrosine phosphatase 1 (PTPMT1, Q8WUK0); 1-acyl-sn-glycerol-3-phosphate acyltransferase epsilon (AGPAT5, Q9NUQ2)

## Metabolites
Anteisoheptadecanoyl-CoA; CDP-DG(i-13:0/a-17:0); CDP-DG(i-16:0/i-15:0); CL(i-13:0/a-17:0/i-16:0/i-15:0); Coenzyme A; Cytidine monophosphate; Cytidine triphosphate; Dihydroxyacetone phosphate; Glycerol 3-phosphate; Hydrogen Ion; Isotridecanoyl-CoA; LPA(i-13:0/0:0); NAD; NADH; PA(i-13:0/a-17:0); PG(i-13:0/a-17:0); PGP(i-13:0/a-17:0); Phosphate; Pyrophosphate; Water

## References
PMID 16678169, PMID 21173190, PMID 22409430, PMID 18238778, PMID 16460752, PMID 24549054, PMID 7772607, PMID 14702039, PMID 17974005